Organism: Homo sapiens
Category: Metabolic

Description
A triglyceride (TG, triacylglycerol, TAG, or triacylglyceride) is an ester derived from glycerol and three fatty acids. Triglycerides are the main constituents of body fat in humans and other animals, as well as vegetable fat. They are also present in the blood to enable the bidirectional transference of adipose fat and blood glucose from the liver, and are a major component of human skin oils. (Wikipedia) De novo biosynthesis of triglycerides is also known as the phosphatidic acid pathway, and it is mainly associated with the liver and adipose tissue. All membrane-localized enzymes are coloured dark green in the image. First, dihydroxyacetone phosphate (or glycerone phosphate) from glycolysis is used by the cytosolic enzyme glycerol-3-phosphate dehydrogenase [NAD(+)] to synthesize sn-glycerol 3-phosphate. Second, the mitochondrial outer membrane enzyme glycerol-3-phosphate acyltransferase esterifies an acyl-group to the sn-1 position of sn-glycerol 3-phosphate to form 1-acyl-sn-glycerol 3-phosphate (lysophosphatidic acid or LPA). The next three steps are localized to the endoplasmic reticulum membrane. The enzyme 1-acyl-sn-glycerol-3-phosphate acyltransferase converts LPA into phosphatidic acid (1,2-diacyl-sn-glycerol 3-phosphate) by esterifying an acyl-group to the sn-2 position of the glycerol backbone. Next, magnesium-dependent phosphatidate phosphatase catalyzes the conversion of phosphatidic acid into diacylglycerol. Last, the enzyme diacylglycerol O-acyltransferase synthesizes triacylglycerol from diacylglycerol and a fatty acyl-CoA.

Reactions
1. NADH + Dihydroxyacetone phosphate + Hydrogen Ion => NAD + Glycerol 3-phosphate; catalysed by Glycerol-3-phosphate dehydrogenase [NAD(+)], cytoplasmic (GPD1)
2. Oleoyl-CoA + Glycerol 3-phosphate => Coenzyme A + LPA(18:1(9Z)/0:0); catalysed by Glycerol-3-phosphate acyltransferase 1, mitochondrial (GPAM)
3. Docosahexaenoyl-CoA + LPA(18:1(9Z)/0:0) => Coenzyme A + PA(18:1(9Z)/22:6(4Z,7Z,10Z,13Z,16Z,19Z)); catalysed by 1-acyl-sn-glycerol-3-phosphate acyltransferase alpha (AGPAT1)
4. Water + PA(18:1(9Z)/22:6(4Z,7Z,10Z,13Z,16Z,19Z)) => DG(18:1(9Z)/22:6(4Z,7Z,10Z,13Z,16Z,19Z)/0:0) + Phosphate; catalysed by Phosphatidate phosphatase LPIN1 (LPIN1)
5. DG(18:1(9Z)/22:6(4Z,7Z,10Z,13Z,16Z,19Z)/0:0) + Osbondoyl-CoA => Coenzyme A + TG(18:1(9Z)/22:6(4Z,7Z,10Z,13Z,16Z,19Z)/22:5(4Z,7Z,10Z,13Z,16Z)); catalysed by Diacylglycerol O-acyltransferase 1 (DGAT1)

Linked pathways
Glycolysis via Dihydroxyacetone phosphate

Proteins
Glycerol-3-phosphate acyltransferase 1, mitochondrial (GPAM, Q9HCL2); Glycerol-3-phosphate dehydrogenase [NAD(+)], cytoplasmic (GPD1, P21695); 1-acyl-sn-glycerol-3-phosphate acyltransferase alpha (AGPAT1, Q99943); Diacylglycerol O-acyltransferase 1 (DGAT1, O75907); Phosphatidate phosphatase LPIN1 (LPIN1, Q14693)

Metabolites
Coenzyme A; DG(18:1(9Z)/22:6(4Z,7Z,10Z,13Z,16Z,19Z)/0:0); Dihydroxyacetone phosphate; Docosahexaenoyl-CoA; Glycerol 3-phosphate; Hydrogen Ion; LPA(18:1(9Z)/0:0); NAD; NADH; Oleoyl-CoA; Osbondoyl-CoA; PA(18:1(9Z)/22:6(4Z,7Z,10Z,13Z,16Z,19Z)); Phosphate; TG(18:1(9Z)/22:6(4Z,7Z,10Z,13Z,16Z,19Z)/22:5(4Z,7Z,10Z,13Z,16Z)); Water

References
PMID 18238778, PMID 21873652, PMID 16214399, PMID 8944226, PMID 24549054, PMID 7772607, PMID 14702039, PMID 17974005

Pathway: De Novo Triacylglycerol Biosynthesis TG(18:1(9Z)/22:6(4Z,7Z,10Z,13Z,16Z,19Z)/22:5(4Z,7Z,10Z,13Z,16Z)) (SMP0022559, PW023434)